# Metabolic pathways - Trichomycterus rosablanca (part 12 of 12)
KEGG pathway trn01100
Organism: Trichomycterus rosablanca (Eukaryotes > Animals > Fishes > Siluriformes)
The steps and any description are KEGG's general ones. This genome's genes are matched to them by orthology.

[Further reactions]
* trans-3-Chloroallyl aldehyde <=> trans-3-Chloro-2-propene-1-ol. trans-3-Chloro-2-propene-1-ol + NAD+ <=> trans-3-Chloroallyl aldehyde + NADH + H+ (R05233, EC 1.1.1.1). Catalysed by S-(hydroxymethyl)glutathione dehydrogenase / alcohol dehydrogenase: adh5, 134319378.
* cis-3-Chloroacrylic acid <=> cis-3-Chloroallyl aldehyde. cis-3-Chloroallyl aldehyde + H2O <=> cis-3-Chloroacrylic acid + 2 H+ (R05238, EC 1.2.1.3). Catalysed by aldehyde dehydrogenase (NAD+): aldh16a1, aldh3a2b, 134334225, 134334432, 134335114.
* cis-3-Chloroallyl aldehyde <=> cis-3-Chloro-2-propene-1-ol. cis-3-Chloro-2-propene-1-ol + NAD+ <=> cis-3-Chloroallyl aldehyde + NADH + H+ (R05234, EC 1.1.1.1). Catalysed by S-(hydroxymethyl)glutathione dehydrogenase / alcohol dehydrogenase: adh5, 134319378.
* Chloroacetic acid <=> Chloroacetaldehyde. Chloroacetaldehyde + NAD+ + H2O <=> Chloroacetic acid + NADH + H+ (R05286, EC 1.2.1.3). Catalysed by aldehyde dehydrogenase (NAD+): aldh16a1, aldh3a2b, 134334225, 134334432, 134335114.
* cis-2-Chloro-4-carboxymethylenebut-2-en-1,4-olide <=> 2-Chloromaleylacetate. cis-2-Chloro-4-carboxymethylenebut-2-en-1,4-olide + H2O <=> 2-Chloromaleylacetate (R05511, EC 3.1.1.45). Catalysed by carboxymethylenebutenolidase: cmbl.
* Reduced riboflavin <=> Riboflavin. Reduced riboflavin + NADP+ <=> Riboflavin + NADPH + H+ (R05707, EC 1.5.1.30). Catalysed by biliverdin reductase / flavin reductase: blvrb.
* 1-Phosphatidyl-1D-myo-inositol 3,5-bisphosphate <=> 1-Phosphatidyl-1D-myo-inositol 3-phosphate. ATP + 1-Phosphatidyl-1D-myo-inositol 3-phosphate <=> ADP + 1-Phosphatidyl-1D-myo-inositol 3,5-bisphosphate (R05802, EC 2.7.1.150). Catalysed by 1-phosphatidylinositol-3-phosphate 5-kinase: pikfyve (134324165).
* Sialyl-Tn antigen <=> Tn antigen. CMP-N-acetylneuraminate + Tn antigen <=> CMP + Sialyl-Tn antigen (R05911, EC 2.4.3.3). Catalysed by alpha-N-acetylgalactosaminide alpha-2,6-sialyltransferase (sialyltransferase 7A): 134321583.
* GT1aalpha <=> GD1a. CMP-N-acetylneuraminate + GD1a <=> CMP + GT1aalpha (R05945). Catalysed by N-acetylgalactosaminide alpha-2,6-sialyltransferase (sialyltransferase 7F): st6galnac6 (134330239).
* GQ1balpha <=> GT1b. CMP-N-acetylneuraminate + GT1b <=> CMP + GQ1balpha (R05951). Catalysed by N-acetylgalactosaminide alpha-2,6-sialyltransferase (sialyltransferase 7F): st6galnac6.
* GD1a <=> GM1b. CMP-N-acetylneuraminate + GM1b <=> CMP + GD1a (R05959, EC 2.4.3.7). Catalysed by N-acetylgalactosaminide alpha-2,6-sialyltransferase (sialyltransferase 7C): st6galnac3; N-acetylgalactosaminide alpha-2,6-sialyltransferase (sialyltransferase 7D): st6galnac4; N-acetylgalactosaminide alpha-2,6-sialyltransferase (sialyltransferase 7E): st6galnac5a (134311324); N-acetylgalactosaminide alpha-2,6-sialyltransferase (sialyltransferase 7F): st6galnac6.
* Forssman antigen <=> Globoside. UDP-N-acetyl-D-galactosamine + Globoside <=> UDP + Forssman antigen (R05965, EC 2.4.1.88). Catalysed by globoside alpha-N-acetylgalactosaminyltransferase: 134303432, 134328442.
* Forssman antigen <=> Globoside. H2O + Forssman antigen <=> N-Acetyl-D-galactosamine + Globoside (R05966, EC 3.2.1.49). Catalysed by alpha-N-acetylgalactosaminidase: naga (134313346).
* L-Allothreonine <=> Glycine. L-Allothreonine <=> Glycine + Acetaldehyde (R06171, EC 4.1.2.48). Catalysed by threonine aldolase: 134321879.
* 20-HETE <=> Arachidonate. Arachidonate + [Reduced NADPH---hemoprotein reductase] + Oxygen <=> 20-HETE + [Oxidized NADPH---hemoprotein reductase] + H2O (R07041, EC 1.14.14.80). Catalysed by long-chain fatty acid omega-monooxygenase: cyp2u1 (134315307).
* 15(S)-HPETE <=> (15S)-15-Hydroxy-5,8,11-cis-13-trans-eicosatetraenoate. 2 Glutathione + 15(S)-HPETE <=> Glutathione disulfide + (15S)-15-Hydroxy-5,8,11-cis-13-trans-eicosatetraenoate + H2O (R07035, EC 1.11.1.12). Catalysed by phospholipid-hydroperoxide glutathione peroxidase: gpx4b, gpx4a.
* 19(S)-HETE <=> Arachidonate. Arachidonate + [Reduced NADPH---hemoprotein reductase] + Oxygen <=> 19(S)-HETE + [Oxidized NADPH---hemoprotein reductase] + H2O (R07046, EC 1.14.14.80). Catalysed by long-chain fatty acid omega-monooxygenase: cyp2u1.
* 1-(1-Alkenyl)-sn-glycero-3-phosphoethanolamine <=> O-1-Alk-1-enyl-2-acyl-sn-glycero-3-phosphoethanolamine. O-1-Alk-1-enyl-2-acyl-sn-glycero-3-phosphoethanolamine + H2O <=> 1-(1-Alkenyl)-sn-glycero-3-phosphoethanolamine + Carboxylate (R07379, EC 3.1.1.4). Catalysed by secretory phospholipase A2: pla2g10, pla2g12a, pla2g12b, pla2g1b, 134328605, 134332274, proca1; phospholipase B1, membrane-associated: si:dkey-177p2.18, plb1; cytosolic phospholipase A2: 134301971, 134302014, 134302022, 134303092, pla2g4ab, pla2g4f.1, pla2g4aa; calcium-independent phospholipase A2: pla2g6; HRAS-like suppressor 3: 134315274.
* 1-(1-Alkenyl)-sn-glycero-3-phosphoethanolamine <=> 1-(1-Alkenyl)-sn-glycerol. 1-(1-Alkenyl)-sn-glycero-3-phosphoethanolamine + H2O <=> 1-(1-Alkenyl)-sn-glycerol + Ethanolamine phosphate (R07380, EC 3.1.4.-). Catalysed by ectonucleotide pyrophosphatase/phosphodiesterase family member 6: enpp6 (134318827).
* 1-(1-Alkenyl)-sn-glycero-3-phosphoethanolamine <=> 1-(1-Alkenyl)-sn-glycero-3-phosphate. 1-(1-Alkenyl)-sn-glycero-3-phosphoethanolamine + H2O <=> 1-(1-Alkenyl)-sn-glycero-3-phosphate + Ethanolamine (R07388, EC 3.1.4.39). Catalysed by ectonucleotide pyrophosphatase/phosphodiesterase family member 2: enpp2l (134302279), enpp2 (134310893); lysophospholipase D: gdpd3b (134321740), gdpd1 (134334356), gdpd3a (134336168).
* 4-Fluoromuconolactone <=> 2-Maleylacetate. 4-Fluoromuconolactone + H2O <=> 2-Maleylacetate + Hydrofluoric acid (R08121, EC 3.1.1.45). Catalysed by carboxymethylenebutenolidase: cmbl.
* 9-cis-Retinol <=> 9-cis-Retinal. 9-cis-Retinol + NAD+ <=> 9-cis-Retinal + NADH + H+ (R08382, EC 1.1.1.315). Catalysed by 11-cis-retinol dehydrogenase / 3alpha-hydroxysteroid dehydrogenase: rdh5.
* 9-cis-Retinal <=> 9-cis-Retinoic acid. 9-cis-Retinal + Oxygen + H2O <=> 9-cis-Retinoic acid + Hydrogen peroxide (R08384, EC 1.2.3.1). Catalysed by aldehyde oxidase: aox6.
* 9-cis-Retinal <=> 9-cis-Retinoic acid. 9-cis-Retinal + NAD+ + H2O <=> 9-cis-Retinoic acid + NADH + H+ (R08385, EC 1.2.1.36). Catalysed by retinal dehydrogenase: aldh1a2, aldh1a3.
* 9-cis-Retinol <=> 9-cis-Retinal. 9-cis-Retinol + NADP+ <=> 9-cis-Retinal + NADPH + H+ (R08383, EC 1.1.1.-). Catalysed by dehydrogenase/reductase SDR family member 4: dhrs4; retinol dehydrogenase 12: crdh, crdhl, rdh12l, si:dkey-94e7.2, rdh12.
* N-Acetyl-D-galactosamine <=> N-Acetyl-alpha-D-galactosamine 1-phosphate. N-Acetyl-D-galactosamine + ATP <=> N-Acetyl-alpha-D-galactosamine 1-phosphate + ADP (R08967, EC 2.7.1.157). Catalysed by N-acetylgalactosamine kinase: galk2 (134310433).
* Links Long-chain acyl-CoA and CoA. Long-chain acyl-CoA + H2O <=> Long-chain fatty acid + CoA (R09450, EC 3.1.2.2). Catalysed by acyl-coenzyme A thioesterase 1/2/4: 134310595, 134310603; acyl-coenzyme A thioesterase 7: acot7; acyl-coenzyme A thioesterase MBLAC2: mblac2 (134335610).
* Prostaglandin F2alpha <=> Prostaglandin H2. Thioredoxin + Prostaglandin H2 <=> Thioredoxin disulfide + Prostaglandin F2alpha (R09506, EC 1.11.1.20). Catalysed by prostamide/prostaglandin F2alpha synthase: prxl2b (134301752).
* FADH2 <=> FAD. FAD + NADPH + H+ <=> FADH2 + NADP+ (R09520, EC 1.5.1.30). Catalysed by biliverdin reductase / flavin reductase: blvrb.
* Phosphatidylinositol-3,4,5-trisphosphate <=> 1-Phosphatidyl-1D-myo-inositol 3,4-bisphosphate. Phosphatidylinositol-3,4,5-trisphosphate + H2O <=> 1-Phosphatidyl-1D-myo-inositol 3,4-bisphosphate + Orthophosphate (R09827, EC 3.1.3.36, 3.1.3.86). Catalysed by inositol polyphosphate 5-phosphatase INPP5B/F: inpp5b, ocrl; phosphatidylinositol-3,4,5-trisphosphate 5-phosphatase 1: inpp5d (134316183); phosphatidylinositol-3,4,5-trisphosphate 5-phosphatase 2: inppl1b (134318876), inppl1a (134334707); inositol polyphosphate 5-phosphatase INPP5E: inpp5e; synaptojanin: synj1.
* Leukotriene C4 <=> Leukotriene D4. Leukotriene C4 + H2O <=> Leukotriene D4 + L-Glutamate (R09875, EC 3.4.19.14). Catalysed by gamma-glutamyltranspeptidase / glutathione hydrolase / leukotriene-C4 hydrolase: ggt5a, 134318529, ggt1b, ggt5b.
* 2,3-Epoxymenaquinone <=> Menaquinol. 2,3-Epoxymenaquinone + Gla protein + H2O <=> Menaquinol + Gla protein precursor + CO2 + Oxygen (R09991, EC 4.1.1.90). Catalysed by vitamin K-dependent gamma-carboxylase: ggcx.
* 2,3-Epoxymenaquinone <=> Menaquinone. 2,3-Epoxymenaquinone + Dithiothreitol <=> Menaquinone + Oxidized dithiothreitol + H2O (R09992, EC 1.17.4.4). Catalysed by vitamin-K-epoxide reductase (warfarin-sensitive): vkorc1l1, vkorc1.
* Linamarin <=> Acetone cyanohydrin. Linamarin + H2O <=> Acetone cyanohydrin + beta-D-Glucose (R10040, EC 3.2.1.21). Catalysed by beta-glucosidase: gba3.
* N-Acetylaspartylglutamate <=> N-Acetyl-L-aspartate. ATP + N-Acetyl-L-aspartate + L-Glutamate <=> ADP + Orthophosphate + N-Acetylaspartylglutamate (R10678, EC 6.3.2.41). Catalysed by beta-citrylglutamate/N-acetylaspartylglutamate synthase: rimkla.
* Very-long-chain (3R)-3-hydroxyacyl-CoA <=> Very-long-chain 3-oxoacyl-CoA. Very-long-chain (3R)-3-hydroxyacyl-CoA + NADP+ <=> Very-long-chain 3-oxoacyl-CoA + NADPH + H+ (R10826, EC 1.1.1.330). Catalysed by 17beta-estradiol 17-dehydrogenase / very-long-chain 3-oxoacyl-CoA reductase: hsd20b2, hsd17b12b, hsd17b12a.
* Very-long-chain (3R)-3-hydroxyacyl-CoA <=> Very-long-chain trans-2,3-dehydroacyl-CoA. Very-long-chain (3R)-3-hydroxyacyl-CoA <=> Very-long-chain trans-2,3-dehydroacyl-CoA + H2O (R10827, EC 4.2.1.134). Catalysed by very-long-chain (3R)-3-hydroxyacyl-CoA dehydratase: hacd1 (134311466), hacd4 (134312266), hacd3 (134323235), hacd2 (134323967).
* 1-Phosphatidyl-1D-myo-inositol 3,5-bisphosphate <=> 1-Phosphatidyl-1D-myo-inositol 5-phosphate. 1-Phosphatidyl-1D-myo-inositol 3,5-bisphosphate + H2O <=> 1-Phosphatidyl-1D-myo-inositol 5-phosphate + Orthophosphate (R10928, EC 3.1.3.95). Catalysed by myotubularin: mtm1; myotubularin-related protein 1/2: mtmr2 (134303141), mtmr1a (134312323), mtmr1b (134330917); myotubularin-related protein 3/4: 134303122, mtmr4 (134303646), mtmr3 (134318120); myotubularin-related protein 6/7/8: mtmr6 (134301141), mtmr8 (134303036), mtmr7a (134319330), mtmr7b (134325964); myotubularin-related protein 14: mtmr14 (134316874).
* 1-Phosphatidyl-1D-myo-inositol 5-phosphate <=> 1-Phosphatidyl-D-myo-inositol 4,5-bisphosphate. ATP + 1-Phosphatidyl-1D-myo-inositol 5-phosphate <=> ADP + 1-Phosphatidyl-D-myo-inositol 4,5-bisphosphate (R05803, EC 2.7.1.149). Catalysed by 1-phosphatidylinositol-5-phosphate 4-kinase: pip4k2aa (134300878), pip4k2cb (134301829), pip4k2ab (134302366), pip4k2ca (134333568).
* (S)-2-Aminobutanoate <=> 2-Oxobutanoate. (S)-2-Aminobutanoate + 2-Oxoglutarate <=> 2-Oxobutanoate + L-Glutamate (R10991, EC 2.6.1.42). Catalysed by branched-chain amino acid aminotransferase: bcat2, bcat1.
* (S)-2-Aminobutanoate <=> 2-Oxobutanoate. L-Alanine + 2-Oxobutanoate <=> Pyruvate + (S)-2-Aminobutanoate (R10992, EC 2.6.1.44). Catalysed by alanine-glyoxylate transaminase / (R)-3-amino-2-methylpropionate-pyruvate transaminase: agxt2.
* (S)-2-Aminobutanoate <=> gamma-L-Glutamyl-L-2-aminobutyrate. ATP + L-Glutamate + (S)-2-Aminobutanoate <=> ADP + Orthophosphate + gamma-L-Glutamyl-L-2-aminobutyrate (R10993, EC 6.3.2.2). Catalysed by glutamate---cysteine ligase catalytic subunit: 134314395, gclc; glutamate---cysteine ligase regulatory subunit: gclm.
* gamma-L-Glutamyl-L-2-aminobutyrate <=> Ophthalmate. ATP + gamma-L-Glutamyl-L-2-aminobutyrate + Glycine <=> ADP + Orthophosphate + Ophthalmate (R10994, EC 6.3.2.3). Catalysed by glutathione synthase: gss.
* 1-Phosphatidyl-1D-myo-inositol 3,5-bisphosphate <=> 1-Phosphatidyl-1D-myo-inositol 3-phosphate. 1-Phosphatidyl-1D-myo-inositol 3,5-bisphosphate + H2O <=> 1-Phosphatidyl-1D-myo-inositol 3-phosphate + Orthophosphate (R12124, EC 3.1.3.-). Catalysed by phosphatidylinositol 3,5-bisphosphate 5-phosphatase: fig4a (134320520).
* Polyprenol <=> Dolichol. Dolichol + NADP+ <=> Polyprenol + NADPH + H+ (R12299, EC 1.3.1.94). Catalysed by 3-oxo-5-alpha-steroid 4-dehydrogenase 3 / polyprenol reductase: srd5a3.
* Dolichol <=> Dolichyl phosphate. CTP + Dolichol <=> CDP + Dolichyl phosphate (R01018, EC 2.7.1.108). Catalysed by dolichol kinase: dolk (134330964).
* Dolichol <=> Dolichal. Dolichol + NADP+ <=> Dolichal + NADPH + H+ (R13403, EC 1.1.1.441). Catalysed by polyprenol dehydrogenase [NAD(P)H]: 134324273, dhrsx (134329316).
* Dolichal <=> ditrans,polycis-Polyprenal. Dolichal + NADP+ <=> ditrans,polycis-Polyprenal + NADPH + H+ (R13444, EC 1.3.1.94). Catalysed by 3-oxo-5-alpha-steroid 4-dehydrogenase 3 / polyprenol reductase: srd5a3.
* C22972 <=> C22966 + Hexadecanoic acid. C22972 + H2O <=> C22966 + Hexadecanoic acid (R12687, EC 3.-.-.-). Catalysed by GPI inositol-deacylase: pgap1.
* C22966 <=> C22967. C22966 + H2O <=> C22967 + Unsaturated fatty acid (R13395, EC 3.1.1.-). Catalysed by post-GPI attachment to proteins factor 3: pgap3.
* Daidzin <=> Daidzein. Daidzin + H2O <=> Daidzein + beta-D-Glucose (R13051, EC 3.2.1.21). Catalysed by beta-glucosidase: gba3.
* (GlcN)1 (Man)3 (EtN)2 (P)2 (protein)1 (Ino-P)1 <=> (GalNAc)1 (GlcN)1 (Man)3 (EtN)2 (P)2 (protein)1 (Ino-P)1. UDP-N-acetyl-D-galactosamine + G13046 <=> UDP + G13350 (R13390). Catalysed by post-GPI attachment to proteins factor 4: pgap4 (134304159).
* (GalNAc)1 (GlcN)1 (Man)3 (EtN)2 (P)2 (protein)1 (Ino-P)1 <=> (Gal)1 (GalNAc)1 (GlcN)1 (Man)3 (EtN)2 (P)2 (protein)1 (Ino-P)1. UDP-D-galactose + G13350 <=> UDP + G13351 (R13391, EC 2.4.1.62). Catalysed by ganglioside galactosyltransferase: b3galt4.
* Polyprenol <=> ditrans,polycis-Polyprenal. Polyprenol + NAD+ <=> ditrans,polycis-Polyprenal + NADH + H+ (R13402, EC 1.1.1.441). Catalysed by polyprenol dehydrogenase [NAD(P)H]: 134324273, dhrsx.
* Acyl-[acyl-carrier protein] + Malonyl-[acyl-carrier protein] <=> 3-Oxoacyl-[acyl-carrier protein] + CO2 + Acyl-carrier protein (R02768, EC 2.3.1.179). Catalysed by 3-oxoacyl-[acyl-carrier-protein] synthase II: oxsm.

[Other genes on the map]
* uqcrfs1 (134304107): cytochrome b-c1 complex subunit Rieske, mitochondrial [K00411; EC 7.1.1.8]
* 134307562: LOW QUALITY PROTEIN: cytochrome b-like [K00412]
* cyc1 (134316394): ubiquinol-cytochrome c reductase cytochrome c1 subunit [K00413]
* uqcrc1 (134316572): ubiquinol-cytochrome c reductase core subunit 1 [K00414]
* uqcrc2b (134321544): ubiquinol-cytochrome c reductase core subunit 2 [K00415]
* uqcrh (134316205): ubiquinol-cytochrome c reductase subunit 6 [K00416]
* uqcrb (134331743): ubiquinol-cytochrome c reductase subunit 7 [K00417]
* uqcr10 (134330478): ubiquinol-cytochrome c reductase subunit 9 [K00419]
* uqcr11 (134302563): ubiquinol-cytochrome c reductase subunit 10 [K00420]
* scdb (134315169): stearoyl-CoA desaturase (Delta-9 desaturase) [K00507; EC 1.14.19.1]
* 134332881: stearoyl-CoA desaturase (Delta-9 desaturase) [K00507; EC 1.14.19.1]
* b3gat1a (134323018): galactosylgalactosylxylosylprotein 3-beta-glucuronosyltransferase 1 [K00735; EC 2.4.1.135]
* st6gal2b (134316446): beta-galactoside alpha-2,6-sialyltransferase (sialyltransferase 2) [K00779; EC 2.4.3.1]
* st6gal2a (134324604): beta-galactoside alpha-2,6-sialyltransferase (sialyltransferase 2) [K00779; EC 2.4.3.1]
* 134300983: H+/K+-exchanging ATPase subunit alpha [K01542; EC 7.2.2.19]
* 134329420: H+/K+-exchanging ATPase subunit beta [K01543; EC 7.2.2.19]
* glceb (134304001): heparosan-N-sulfate-glucuronate 5-epimerase [K01793; EC 5.1.3.17]
* 134307551: LOW QUALITY PROTEIN: ATP synthase subunit a-like [K02126]
* 134307588: LOW QUALITY PROTEIN: ATP synthase subunit a-like [K02126]
* atp5pb (134317664): F-type H+-transporting ATPase subunit b [K02127]
* atp5mc3b (134316492): F-type H+-transporting ATPase subunit c [K02128]
* atp5mc3a (134323906): F-type H+-transporting ATPase subunit c [K02128]
* atp5mc1 (134335863): F-type H+-transporting ATPase subunit c [K02128]
* atp5mf (134306994): F-type H+-transporting ATPase subunit f [K02130]
* atp5pf (134328544): F-type H+-transporting ATPase subunit 6 [K02131]
* atp5f1a (134330316): F-type H+-transporting ATPase subunit alpha [K02132]
* atp5f1b (134331191): F-type H+-transporting ATPase subunit beta [K02133; EC 7.1.2.2]
* atp5f1d (134331382): F-type H+-transporting ATPase subunit delta [K02134]
* atp5f1e (134316396): F-type H+-transporting ATPase subunit epsilon [K02135]
* atp5f1c (134316391): F-type H+-transporting ATPase subunit gamma [K02136]
* atp5po (134324094): F-type H+-transporting ATPase subunit O [K02137]
* atp5pd (134336131): F-type H+-transporting ATPase subunit d [K02138]
* atp5mg (134303641): F-type H+-transporting ATPase subunit g [K02140]
* atp6v1h (134311454): V-type H+-transporting ATPase subunit H [K02144]
* atp6v1ab (134300823): V-type H+-transporting ATPase subunit A [K02145; EC 7.1.2.2]
* atp6v0d1 (134303974): V-type H+-transporting ATPase subunit d [K02146]
* atp6v1b2a (134325138): V-type H+-transporting ATPase subunit B [K02147]
* atp6v1b2b (134332411): V-type H+-transporting ATPase subunit B [K02147]
* atp6v1c1a (134300947): V-type H+-transporting ATPase subunit C [K02148]
* atp6v1c2 (134325410): V-type H+-transporting ATPase subunit C [K02148]
* atp6v1d (134320343): V-type H+-transporting ATPase subunit D [K02149]
* atp6v1e1a (134319547): V-type H+-transporting ATPase subunit E [K02150]
* atp6v1e1b (134323345): V-type H+-transporting ATPase subunit E [K02150]
* atp6v1f (134322621): V-type H+-transporting ATPase subunit F [K02151]
* atp6v1g1 (134303183): V-type H+-transporting ATPase subunit G [K02152]
* atp6v0e2 (134302564): V-type H+-transporting ATPase subunit e [K02153]
* atp6v0e1 (134319910): V-type H+-transporting ATPase subunit e [K02153]
* atp6v0a1a (134300172): V-type H+-transporting ATPase subunit a [K02154]
* atp6v0a1b (134301361): V-type H+-transporting ATPase subunit a [K02154]
* tcirg1b (134319594): V-type H+-transporting ATPase subunit a [K02154]
* atp6v0a2a (134332778): V-type H+-transporting ATPase subunit a [K02154]
* atp6v0a2b (134335621): V-type H+-transporting ATPase subunit a [K02154]
* atp6v0cb (134310629): V-type H+-transporting ATPase 16kDa proteolipid subunit [K02155]
* atp6v0ca (134335918): V-type H+-transporting ATPase 16kDa proteolipid subunit [K02155]
* cox11 (134321857): cytochrome c oxidase assembly protein subunit 11 [K02258]
* 134324398: cytochrome c oxidase assembly protein subunit 17 [K02260]
* 134307552: LOW QUALITY PROTEIN: cytochrome c oxidase subunit 2-like [K02261]
* 134307558: LOW QUALITY PROTEIN: cytochrome c oxidase subunit 2-like [K02261]
* 134307596: LOW QUALITY PROTEIN: cytochrome c oxidase subunit 2-like [K02261]
* 134300986: cytochrome c oxidase subunit 4 isoform 1, mitochondrial [K02263]
* 134323041: cytochrome c oxidase subunit 5A, mitochondrial [K02264]
* 134332202: cytochrome c oxidase subunit 5b [K02265]
* 134316380: cytochrome c oxidase subunit 6c [K02268]
* 134330460: cytochrome c oxidase subunit 7b [K02271]
* 134335500: cytochrome c oxidase subunit 7c [K02272]
* 134319240: cytochrome c oxidase subunit 8 [K02273]
* si:dkey-85n7.8 (134320128): cytochrome c oxidase subunit 8 [K02273]
* 134330595: cytochrome c oxidase subunit 8 [K02273]
* fuom (134314858): L-fucose mutarotase [K02431; EC 5.1.3.29]
* gnpda2 (134318824): glucosamine-6-phosphate deaminase [K02564; EC 3.5.99.6]
* gnpda1 (134319673): glucosamine-6-phosphate deaminase [K02564; EC 3.5.99.6]
* ndst1a (134307467): heparan sulfate N-deacetylase/N-sulfotransferase NDST1 [K02576; EC 3.5.1.-, 2.8.2.8]
* ndst1b (134330132): heparan sulfate N-deacetylase/N-sulfotransferase NDST1 [K02576; EC 3.5.1.-, 2.8.2.8]
* ndst2a (134314802): heparan sulfate N-deacetylase/N-sulfotransferase NDST2 [K02577; EC 3.5.1.-, 2.8.2.8]
* ndst2b (134321867): heparan sulfate N-deacetylase/N-sulfotransferase NDST2 [K02577; EC 3.5.1.-, 2.8.2.8]
* ndst3 (134326101): heparan sulfate N-deacetylase/N-sulfotransferase NDST4 [K02579; EC 3.5.1.-, 2.8.2.8]
* slc33a1 (134322896): MFS transporter, PAT family, solute carrier family 33 (acetyl-CoA transportor), member 1 [K03372; EC 2.3.1.-]
* atp6v0b (134312179): V-type H+-transporting ATPase 21kDa proteolipid subunit [K03661]
* atp6ap1b (134333276): V-type H+-transporting ATPase S1 subunit [K03662]
* atp6ap1a (134333654): V-type H+-transporting ATPase S1 subunit [K03662]
* ndufs4 (134335548): NADH dehydrogenase (ubiquinone) Fe-S protein 4 [K03937]
* ndufs5 (134308703): NADH dehydrogenase (ubiquinone) Fe-S protein 5 [K03938]
* ndufs6 (134328790): NADH dehydrogenase (ubiquinone) Fe-S protein 6 [K03939]
* ndufa1 (134318889): NADH dehydrogenase (ubiquinone) 1 alpha subcomplex subunit 1 [K03945]
* ndufa2 (134330264): NADH dehydrogenase (ubiquinone) 1 alpha subcomplex subunit 2 [K03946]
* ndufa3 (134310881): NADH dehydrogenase (ubiquinone) 1 alpha subcomplex subunit 3 [K03947]
* ndufa4l2a (134318595): NADH dehydrogenase (ubiquinone) 1 alpha subcomplex subunit 4 [K03948]
* 134322007: NADH dehydrogenase (ubiquinone) 1 alpha subcomplex subunit 4 [K03948]
* coxfa4a (134336134): NADH dehydrogenase (ubiquinone) 1 alpha subcomplex subunit 4 [K03948]
* ndufa5 (134322654): NADH dehydrogenase (ubiquinone) 1 alpha subcomplex subunit 5 [K03949]
* ndufa6 (134309271): NADH dehydrogenase (ubiquinone) 1 alpha subcomplex subunit 6 [K03950]
* ndufa7 (134317794): NADH dehydrogenase (ubiquinone) 1 alpha subcomplex subunit 7 [K03951]
* ndufa8 (134332471): NADH dehydrogenase (ubiquinone) 1 alpha subcomplex subunit 8 [K03952]
* ndufa9a (134319108): NADH dehydrogenase (ubiquinone) 1 alpha subcomplex subunit 9 [K03953]
* ndufa10 (134323965): NADH dehydrogenase (ubiquinone) 1 alpha subcomplex subunit 10 [K03954]
* ndufab1a (134328636): NADH dehydrogenase (ubiquinone) 1 alpha/beta subcomplex 1, acyl-carrier protein [K03955]
* ndufa11 (134331572): NADH dehydrogenase (ubiquinone) 1 alpha subcomplex subunit 11 [K03956]
* ndufb2 (134316594): NADH dehydrogenase (ubiquinone) 1 beta subcomplex subunit 2 [K03958]
* ndufb3 (134324215): NADH dehydrogenase (ubiquinone) 1 beta subcomplex subunit 3 [K03959]
* 134301156: NADH dehydrogenase (ubiquinone) 1 beta subcomplex subunit 4 [K03960]
* ndufb4 (134301157): NADH dehydrogenase (ubiquinone) 1 beta subcomplex subunit 4 [K03960]
* ndufb5 (134316802): NADH dehydrogenase (ubiquinone) 1 beta subcomplex subunit 5 [K03961]
* ndufb6 (134314761): NADH dehydrogenase (ubiquinone) 1 beta subcomplex subunit 6 [K03962]
* ndufb7 (134329481): NADH dehydrogenase (ubiquinone) 1 beta subcomplex subunit 7 [K03963]
* ndufb8 (134321679): NADH dehydrogenase (ubiquinone) 1 beta subcomplex subunit 8 [K03964]
* ndufb9 (134319269): NADH dehydrogenase (ubiquinone) 1 beta subcomplex subunit 9 [K03965]
* ndufb10 (134300134): NADH dehydrogenase (ubiquinone) 1 beta subcomplex subunit 10 [K03966]
* ndufc1 (134318980): NADH dehydrogenase (ubiquinone) 1 subunit C1 [K03967]
* ndufc2 (134334516): NADH dehydrogenase (ubiquinone) 1 subunit C2 [K03968]
* gpaa1 (134312453): GPI-anchor transamidase subunit GAA1 [K05289]
* pigk (134311323): GPI-anchor transamidase subunit K [K05290]
* pigs (134330368): GPI-anchor transamidase subunit S [K05291]
* pigt (134333555): GPI-anchor transamidase subunit T [K05292]
* pigu (134316977): GPI-anchor transamidase subunit U [K05293]
* 134316494: cytochrome c [K08738]
* b4galnt3b (134323533): beta-1,4-N-acetylgalactosaminyltransferase 3 [K09656; EC 2.4.1.244]
* b4galnt4b (134304251): beta-1,4-N-acetylgalactosaminyltransferase 4 [K09657; EC 2.4.1.244]
* b4galnt4a (134316812): beta-1,4-N-acetylgalactosaminyltransferase 4 [K09657; EC 2.4.1.244]
* si:ch211-269c21.2 (134319057): carbohydrate 4-sulfotransferase 8 [K09672; EC 2.8.2.-]
* chst8 (134323410): carbohydrate 4-sulfotransferase 8 [K09672; EC 2.8.2.-]
* chst10 (134329234): carbohydrate 3-sulfotransferase 10 [K09674; EC 2.8.2.-]
* b3gat2 (134314245): galactosylgalactosylxylosylprotein 3-beta-glucuronosyltransferase 2 [K10157; EC 2.4.1.135]
* ndufb11 (134318593): NADH dehydrogenase (ubiquinone) 1 beta subcomplex subunit 11 [K11351]
* ndufa12 (134325028): NADH dehydrogenase (ubiquinone) 1 alpha subcomplex subunit 12 [K11352]
* ndufa13 (134302453): NADH dehydrogenase (ubiquinone) 1 alpha subcomplex subunit 13 [K11353]
* pdhx (134320299): dihydrolipoamide dehydrogenase-binding protein of pyruvate dehydrogenase complex [K13997]
* 134333997: 6-phosphofructo-2-kinase / fructose-2,6-biphosphatase 1 [K19028; EC 2.7.1.105, 3.1.3.46]
* pfkfb1 (134334005): 6-phosphofructo-2-kinase / fructose-2,6-biphosphatase 1 [K19028; EC 2.7.1.105, 3.1.3.46]
* pfkfb2b (134301485): 6-phosphofructo-2-kinase / fructose-2,6-biphosphatase 2 [K19029; EC 2.7.1.105, 3.1.3.46]
* pfkfb2a (134333117): 6-phosphofructo-2-kinase / fructose-2,6-biphosphatase 2 [K19029; EC 2.7.1.105, 3.1.3.46]
* pfkfb4a (134301533): 6-phosphofructo-2-kinase / fructose-2,6-biphosphatase 4 [K19030; EC 2.7.1.105, 3.1.3.46]
* pfkfb4b (134317189): 6-phosphofructo-2-kinase / fructose-2,6-biphosphatase 4 [K19030; EC 2.7.1.105, 3.1.3.46]

[Modules complete in this genome]
* Steroid hormone biosynthesis, cholesterol => pregnenolone => progesterone (M00107)
* C21-Steroid hormone biosynthesis, progesterone => cortisol/cortisone (M00109)
* Serine biosynthesis, glycerate-3P => serine (M00020)
* GABA (gamma-Aminobutyrate) shunt (M00027)
* Thyroid hormone biosynthesis, tyrosine => triiodothyronine/thyroxine (M00043)
* C10-C20 isoprenoid biosynthesis, non-plant eukaryotes (M00367)
* Ubiquinone biosynthesis, eukaryotes, 4-hydroxybenzoate + polyprenyl-PP => ubiquinone (M00128)
* Pyrimidine degradation, uracil => beta-alanine, thymine => 3-aminoisobutanoate (M00046)
* Adenine ribonucleotide biosynthesis, IMP => ADP,ATP (M00049)
* Guanine ribonucleotide biosynthesis, IMP => GDP,GTP (M00050)
* Pyrimidine ribonucleotide biosynthesis, UMP => UDP/UTP,CDP/CTP (M00052)
* Inositol phosphate metabolism, PI=> PIP2 => Ins(1,4,5)P3 => Ins(1,3,4,5)P4 (M00130)
* Inositol phosphate metabolism, Ins(1,3,4,5)P4 => Ins(1,3,4)P3 => myo-inositol (M00131)
* Inositol phosphate metabolism, Ins(1,3,4)P3 => phytate (M00132)
* Polyamine biosynthesis, arginine => ornithine => putrescine (M00134)
* Lysine degradation, lysine => saccharopine => acetoacetyl-CoA (M00032)
* Deoxyribonucleotide biosynthesis, ADP/GDP/CDP/UDP => dATP/dGTP/dCTP/dUTP (M00053)
* Methionine salvage pathway (M00034)
* Leucine degradation, leucine => acetoacetate + acetyl-CoA (M00036)
* beta-Oxidation, acyl-CoA synthesis (M00086)
* GABA biosynthesis, eukaryotes, putrescine => GABA (M00135)
* Lactosylceramide biosynthesis (M00066)
* C1-unit interconversion, eukaryotes (M00141)
* N-glycan precursor biosynthesis (M00055)
* Glycosaminoglycan biosynthesis, linkage tetrasaccharide (M00057)
* Glycosaminoglycan biosynthesis, chondroitin sulfate backbone (M00058)
* Glycosaminoglycan biosynthesis, heparan sulfate backbone (M00059)
* Melatonin biosynthesis, animals, tryptophan => serotonin => melatonin (M00037)
* Tryptophan metabolism, tryptophan => kynurenine => 2-aminomuconate (M00038)
* Catecholamine biosynthesis, tyrosine => dopamine => noradrenaline => adrenaline (M00042)
* Tyrosine degradation, tyrosine => homogentisate (M00044)
* Histidine degradation, histidine => N-formiminoglutamate => glutamate (M00045)
* Creatine pathway (M00047)
* NADH dehydrogenase (ubiquinone) Fe-S protein/flavoprotein complex, mitochondria (M00143)
* NADH dehydrogenase (ubiquinone) 1 alpha subcomplex (M00146)
* Succinate dehydrogenase (ubiquinone) (M00148)
* Citrate cycle, first carbon oxidation, oxaloacetate => 2-oxoglutarate (M00010)
* Citrate cycle, second carbon oxidation, 2-oxoglutarate => oxaloacetate (M00011)
* Glycolysis, core module involving three-carbon compounds (M00002)
* Gluconeogenesis, oxaloacetate => fructose-6P (M00003)
* Pentose phosphate pathway (Pentose phosphate cycle) (M00004)
* PRPP biosynthesis, ribose-5P => PRPP (M00005)
* Pentose phosphate pathway, oxidative phase, glucose-6P => ribulose-5P (M00006)
* Glycolysis (Embden-Meyerhof pathway), glucose => pyruvate (M00001)
* Glutathione biosynthesis, glutamate => glutathione (M00118)
* Fatty acid elongation in endoplasmic reticulum (M00415)
* Pentose phosphate pathway, non-oxidative phase, fructose-6P => ribose-5P (M00007)
* Citrate cycle (TCA cycle, Krebs cycle) (M00009)
* Cholecalciferol biosynthesis (M00103)
* Glucuronate pathway (uronate pathway) (M00014)
* Proline biosynthesis, glutamate => proline (M00015)
* Coenzyme A biosynthesis, pantothenate => CoA (M00120)
* C5 isoprenoid biosynthesis, mevalonate pathway (M00095)
* Acylglycerol degradation (M00098)
* Sphingosine biosynthesis (M00099)
* Sphingosine degradation (M00100)
* Cholesterol biosynthesis, FPP => cholesterol (M00101)
* Propanoyl-CoA metabolism, propanoyl-CoA => succinyl-CoA (M00741)
* Purine degradation, xanthine => urea (M00546)
* Cytochrome bc1 complex respiratory unit (M00151)
* UDP-Glc biosynthesis, Glc => UDP-Glc (M00549)
* Betaine biosynthesis, choline => betaine (M00555)
* Glycine cleavage system (M00621)
* Galactose degradation, Leloir pathway, galactose => alpha-D-glucose-1P (M00632)
* UDP-Gal biosynthesis, Gal => UDP-Gal (M00554)
* Sulfoglycolipids biosynthesis, ceramide/1-alkyl-2-acylglycerol => sulfatide/seminolipid (M00067)
* Glycosphingolipid biosynthesis, ganglio series, LacCer => GT3 (M00069)
* Glycosphingolipid biosynthesis, lacto-series, LacCer => Lc4Cer (M00070)
* Glycosphingolipid biosynthesis, neolacto-series, LacCer => nLc4Cer (M00071)
* N-glycosylation by oligosaccharyltransferase (M00072)
* N-glycan precursor trimming (M00073)
* N-glycan biosynthesis, complex type (M00075)
* Dermatan sulfate degradation (M00076)
* Chondroitin sulfate degradation (M00077)
* V-type ATPase, eukaryotes (M00160)
* Heparan sulfate degradation (M00078)
* Keratan sulfate degradation (M00079)
* Fatty acid biosynthesis, initiation (M00082)
* Fatty acid biosynthesis, elongation (M00083)
* Pyruvate oxidation, pyruvate => acetyl-CoA (M00307)
* Fatty acid elongation in mitochondria (M00085)
* beta-Oxidation (M00087)
* Triacylglycerol biosynthesis (M00089)
* Phosphatidylcholine (PC) biosynthesis, choline => PC (M00090)
* Phosphatidylcholine (PC) biosynthesis, PE => PC (M00091)
* Phosphatidylethanolamine (PE) biosynthesis, ethanolamine => PE (M00092)
* Ceramide biosynthesis (M00094)
* beta-Oxidation, peroxisome, VLCFA (M00861)
* Heme biosynthesis, animals and fungi, glycine => heme (M00868)
* Tetrahydrobiopterin biosynthesis, GTP => BH4 (M00842)
* Glycogen degradation, glycogen => glucose-6P (M00855)
* Glycogen biosynthesis, glucose-1P => glycogen/starch (M00854)
* Lipoic acid biosynthesis, eukaryotes, octanoyl-ACP => dihydrolipoyl-H (M00882)
* Lipoic acid biosynthesis, animals and bacteria, octanoyl-ACP => dihydrolipoyl-H => dihydrolipoyl-E2 (M00883)
* Molybdenum cofactor biosynthesis, GTP => molybdenum cofactor (M00880)
* UDP-GlcNAc biosynthesis, eukaryotes, Fru-6P => UDP-GlcNAc (M00892)
* O-glycan biosynthesis, mannose type (core M3) (M00872)
* Pyrimidine deoxyribonucleotide biosynthesis, UDP => dTTP (M00938)
* Proline degradation, proline => glutamate (M00970)
* Proline metabolism (M00972)
* Guanine ribonucleotide degradation, GMP => Urate (M00959)
* CMP-Neu5Ac/Neu5Gc biosynthesis, animals, UDP-GlcNAc => CMP-Neu5Ac => CMP-Neu5Gc (M00955)
* Betaine metabolism, animals, betaine => glycine (M00974)
* Adenine ribonucleotide degradation, AMP => Urate (M00958)
* GPI-anchor remodeling (M00983)
* UDP-GlcNAc biosynthesis, GlcNAc => UDP-GlcNAc (M01003)
* GDP-Man biosynthesis, Man => GDP-Man (M01015)
* GDP-L-Fuc biosynthesis, L-Fuc => GDP-L-Fuc (M01001)
* GDP-Man biosynthesis, Fru-6P => GDP-Man (M01000)
* C19-Steroid hormone biosynthesis, pregnenolone => testosterone => dihydrotestosterone (M00976)
